Cardiolipin Biosynthesis CL(16:0/16:0/20:0/23:0) (SMP0223392)

Organism: Homo sapiens
Category: Metabolite Pathway / Metabolic

Description:
Cardiolipin (CL) is an important component of the inner mitochondrial membrane where it constitutes about 20% of the total lipid composition. It is essential for the optimal function of numerous enzymes that are involved in mitochondrial energy metabolism (Wikipedia). Cardiolipin biosynthesis occurs mainly in the mitochondria, but there also exists an alternative synthesis route for CDP-diacylglycerol that takes place in the endoplasmic reticulum. This second route may supplement this pathway. All membrane-localized enzymes are coloured dark green in the image. First, dihydroxyacetone phosphate (or glycerone phosphate) from glycolysis is used by the cytosolic enzyme glycerol-3-phosphate dehydrogenase [NAD(+)] to synthesize sn-glycerol 3-phosphate. Second, the mitochondrial outer membrane enzyme glycerol-3-phosphate acyltransferase esterifies an acyl-group to the sn-1 position of sn-glycerol 3-phosphate to form 1-acyl-sn-glycerol 3-phosphate (lysophosphatidic acid or LPA). Third, the enzyme 1-acyl-sn-glycerol-3-phosphate acyltransferase converts LPA into phosphatidic acid (PA or 1,2-diacyl-sn-glycerol 3-phosphate) by esterifying an acyl-group to the sn-2 position of the glycerol backbone. PA is then transferred to the inner mitochondrial membrane to continue cardiolipin synthesis. Fourth, magnesium-dependent phosphatidate cytidylyltransferase catalyzes the conversion of PA into CDP-diacylglycerol. Fifth, CDP-diacylglycerol--glycerol-3-phosphate 3-phosphatidyltransferase synthesizes phosphatidylglycerophosphate (PGP). Sixth, phosphatidylglycerophosphatase and protein-tyrosine phosphatase dephosphorylates PGP to form phosphatidylglycerol (PG). Last, cardiolipin synthase catalyzes the synthesis of cardiolipin by transferring a phosphatidyl group from a second CDP-diacylglycerol to PG. It requires a divalent metal cation cofactor.

Proteins:
Glycerol-3-phosphate dehydrogenase [NAD(+)], cytoplasmic (GPD1, P21695); 1-Acyl-sn-glycerol-3-phosphate acyltransferase epsilon (AGPAT5, Q9NUQ2); Phosphatidate cytidylyltransferase 2 (CDS2, O95674); CDP-diacylglycerol--glycerol-3-phosphate 3-phosphatidyltransferase, mitochondrial (PGS1, Q32NB8); Phosphatidylglycerophosphatase and protein-tyrosine phosphatase 1 (PTPMT1, Q8WUK0); Cardiolipin synthase (CRLS1, Q9UJA2); Glycerol-3-phosphate acyltransferase

Genes in the diagram:
GPAM

Metabolites:
CDP-DG(14:0/14:0); CDP-DG(16:0/14:0); Coenzyme A; Cytidine monophosphate; Cytidine triphosphate; Dihydroxyacetone phosphate; Glycerol 3-phosphate; Hydrogen Ion; LysoPA(16:0/0:0); NAD; NADH; Oleoyl-CoA; PA(16:0/14:0); PG(16:0/16:0); PGP(16:0/14:0); Phosphate; Pyrophosphate; Tetradecanoyl-CoA ; Water

Reactions among these elements:
1. Dihydroxyacetone phosphate + NADH => Glycerol 3-phosphate + NAD; enzyme: Glycerol-3-phosphate dehydrogenase [NAD(+)], cytoplasmic (GPD1)

References:
PMID 16678169, PMID 21173190, PMID 22409430, PMID 18238778, PMID 16460752, PMID 24549054, PMID 7772607, PMID 14702039, PMID 17974005